One subsystem of bin_066 (David-Lee86/min-com-choc), a genome-scale metabolic model of an organism or community that the file does not name: 5 reactions and 3 genes.

1. NAD+ phosphohydrolase
   NAD+ + H2O → AMP + β-nicotinamide D-ribonucleotide + 2 H+  (cytosol)

2. Nicotinamide-D-ribonucleotide amidohydrolase
   β-nicotinamide D-ribonucleotide + H2O → ammonium + β-nicotinate D-ribonucleotide  (cytosol)
   Genes: bin_066_contig24_27669_28916_-

3. ATP:nicotinamide-nucleotide adenylyltransferase
   β-nicotinate D-ribonucleotide + ATP + H+ → nicotinate adenine dinucleotide + diphosphate  (cytosol)
   Genes: bin_066_contig34_16091_16726_+

4. Deamido-NAD+:L-glutamine amido-ligase (AMP-forming)
   ATP + nicotinate adenine dinucleotide + L-glutamine + H2O → H+ + L-glutamate + AMP + diphosphate + NAD+  (cytosol)

5. Deamino-NAD+:ammonia ligase (AMP-forming)
   ammonium + ATP + nicotinate adenine dinucleotide → H+ + AMP + diphosphate + NAD+  (cytosol)
   Genes: bin_066_contig11_36359_37048_+

Subsystem: NAD salvage pathway II (PNC IV cycle)